Metapenta model (FLAGlab/MetaPeNTACore): Sesquiterpenoid and triterpenoid biosynthesis
Organism: an organism or community that the file does not name
5 reactions.
The model file names no subsystems; reactions are grouped by the subsystem or pathway that their identifiers have in BiGG, VMH, KEGG or MetaCyc, so a group may be only a fragment of its pathway.

- (S)-2,3-Epoxysqualene; <-> Lupeol. (3S)-2,3-epoxy-2,3-dihydrosqualene mutase (cyclizing, lupeol-forming), no gene assigned.
- (S)-2,3-Epoxysqualene; <-> beta-Amyrin;. (3S)-2,3-epoxy-2,3-dihydrosqualene mutase (cyclizing, beta-amyrin-forming), no gene assigned.
- beta-Amyrin; + [Reduced NADPH---hemoprotein reductase]; + Oxygen; <-> 24-Hydroxy-beta-amyrin; + [Oxidized NADPH---hemoprotein reductase]; + H2O;. beta-amyrin,[reduced NADPH---hemoprotein reductase]:oxygen oxidoreductase (24-hydroxylating), no gene assigned.
- trans,trans-Farnesyl diphosphate; <-> (-)-Germacrene D + Diphosphate;. 2-trans,6-trans-farnesyl-diphosphate diphosphate-lyase [(-)-germacrene D-forming], no gene assigned.
- trans,trans-Farnesyl diphosphate; <-> alpha-Farnesene; + Diphosphate;. (2E,6E)-farnesyl-diphosphate lyase [(3E,6E)-alpha-farnesene-forming];, no gene assigned.